ModelinRefCondition_gmp (SystemsBioinformatics/cbmpy): Nitrogen metabolism
Organism: an organism or community that the file does not name
5 reactions.
The model file names no subsystems; reactions are grouped by the subsystem or pathway that their identifiers have in BiGG, VMH, KEGG or MetaCyc, so a group may be only a fragment of its pathway.

1. ferredoxin-nitrate reductase (NAR_syn), EC 1.7.7.2
   2 H+ + 2 Reduced ferredoxin + Nitrate -> H2O + 2 Oxidized ferredoxin + Nitric acid  (cytosol)

2. Ferredoxin-Nitrite Reductase (NOR_syn), EC 1.7.7.1
   8 H+ + 6 Reduced ferredoxin + Nitric acid -> 2 H2O + Ammonium + 6 Oxidized ferredoxin  (cytosol)

3. Cyanate aminohydrolase (CYNTAH), EC 4.2.1.104
   3 H+ + Bicarbonate + Cyanate -> 2 CO2 + Ammonium  (cytosol)

4. L-glutamate_ferredoxin oxidoreductase (GLMS_syn), EC 1.4.7.1
   2 H+ + 2-Oxoglutarate + L-Glutamine + 2 Reduced ferredoxin -> 2 L-Glutamate + 2 Oxidized ferredoxin  (cytosol)

5. glycine cleavage system, cytosol (GLYCL_2), EC 1.4.4.2, 1.8.1.4, 2.1.2.10
   NADH + CO2 + Ammonium + 5,10-Methylenetetrahydrofolate -> NAD+ + 5,6,7,8-Tetrahydrofolate + Glycine  (cytosol)